Intracellular demand in Escherichia coli str. K-12 substr. MG1655
Subsystem of eciML1515-isozyme (HanhanXioyoge/ECOMAP), a genome-scale metabolic model of Escherichia coli str. K-12 substr. MG1655. It holds 6 reactions.
The model file names no subsystems; reactions are grouped by the subsystem or pathway that their identifiers have in BiGG, VMH, KEGG or MetaCyc, so a group may be only a fragment of its pathway.

Boundary reactions, cytosol, leaves the system: P-Cresol; 5'-deoxyribose; Aminoacetaldehyde; S-Adenosyl-4-methylthio-2-oxobutanoate; (2R,4S)-2-methyl-2,3,3,4-tetrahydroxytetrahydrofuran; Oxamate.